v4.1.2 (Halion1/dFBA-Y.lipo): Valine, leucine and isoleucine degradation
Organism: Yarrowia lipolytica
55 reactions and 26 genes.

reaction | equation | compartment | EC | gene rule | PMID
y000029: 2-oxo-4-methyl-3-carboxypentanoate decarboxylation | (2S)-2-isopropyl-3-oxosuccinate + H+ → 4-methyl-2-oxopentanoate + CO2 | cytoplasm | 2.6.1.42 | YALI0F19910g | -
y000699: leucine transaminase | 2-oxoglutarate + L-leucine ⇌ 4-methyl-2-oxopentanoate + L-glutamate | cytoplasm | 2.6.1.42 | YALI0F19910g | 9748245
y000663: isoleucine transaminase | 2-oxoglutarate + L-isoleucine ⇌ (S)-3-methyl-2-oxopentanoate + L-glutamate | cytoplasm | 2.6.1.42 | YALI0F19910g | 8798704
y001087: valine transaminase | 2-oxoglutarate + L-valine ⇌ 3-methyl-2-oxobutanoate + L-glutamate | cytoplasm | 2.6.1.42 | YALI0F19910g | 9748245
y000030: 2-oxo-4-methyl-3-carboxypentanoate decarboxylation | (2S)-2-isopropyl-3-oxosuccinate + H+ → 4-methyl-2-oxopentanoate + CO2 | mitochondrion | 2.6.1.42 | YALI0D01265g | -
y000700: leucine transaminase | 2-oxoglutarate + L-leucine ⇌ 4-methyl-2-oxopentanoate + L-glutamate | mitochondrion | 2.6.1.42 | YALI0D01265g | 8798704
y300044: 4-methyl-2-oxopentanoate dehydrogenase | 4-methyl-2-oxopentanoate + CoA + NAD → CO2 + NADH + 3-methylbutanoyl-CoA | mitochondrion | 1.2.1.- | YALI0D08690g and YALI0F05038g and YALI0D20768g and YALI0D23815g | -
y300047: 3-methylbutanoyl-CoA dehydrogenase; | FAD + 3-methylbutanoyl-CoA → FADH2 + 3-methylcrotonyl-CoA | mitochondrion | 1.3.8.4 | YALI0D12573g | -
y300048: 3-methylcrotonyl-CoA carboxylase | ATP + bicarbonate + 3-methylcrotonyl-CoA → ADP + phosphate + 3-methylglutaconyl-CoA | mitochondrion | 6.4.1.4 | YALI0B14619g | -
y300049: 3-methylglutaconyl-CoA dehydratase | H2O + 3-methylglutaconyl-CoA → 3-hydroxy-3-methylglutaryl-CoA | mitochondrion | 4.2.1.18 | - | -
y000664: isoleucine transaminase | 2-oxoglutarate + L-isoleucine ⇌ (S)-3-methyl-2-oxopentanoate + L-glutamate | mitochondrion | 2.6.1.42 | YALI0D01265g | 8798704
y300046: (S)3-methyl-2-oxopentanoate dehydrogenase | (S)-3-methyl-2-oxopentanoate + CoA + NAD → CO2 + NADH + (S)-2-methylbutanoyl-CoA | mitochondrion | 1.2.1.- | YALI0D08690g and YALI0F05038g and YALI0D20768g and YALI0D23815g | -
y001088: valine transaminase, mitochondiral | 2-oxoglutarate + L-valine ⇌ 3-methyl-2-oxobutanoate + L-glutamate | mitochondrion | 2.6.1.42 | YALI0D01265g | 9748245
y300045: 3-methyl-2-oxopentanoate dehydrogenase | 3-methyl-2-oxobutanoate + CoA + NAD → CO2 + NADH + 2-methylpropanoyl-CoA | mitochondrion | 1.2.1.- | YALI0D08690g and YALI0F05038g and YALI0D20768g and YALI0D23815g | -
y000068: 4-aminobutyrate transaminase | 2-oxoglutarate + gamma-aminobutyrate → L-glutamate + succinic semialdehyde | cytoplasm | 2.6.1.19 | YALI0E18238g | 10590462
y000100: acetyl-CoA C-acyltransferase (palmitoyl-CoA) | 3-oxooctadecanoyl-CoA + CoA → acetyl-CoA + palmitoyl-CoA | peroxisome | 2.3.1.16 | YALI0E18568g | -
y000101: acetyl-CoA C-acyltransferase (tetracosanoyl-CoA) | 3-oxohexacosanoyl-CoA + CoA → acetyl-CoA + tetracosanoyl-CoA | peroxisome | 2.3.1.16 | YALI0E18568g | -
y000102: acetyl-CoA C-acyltransferase (myristoyl-CoA) | 3-oxopalmitoyl-CoA + CoA → acetyl-CoA + myristoyl-CoA | peroxisome | 2.3.1.16 | YALI0E18568g | -
y000103: acetyl-CoA C-acetyltransferase | 2 acetyl-CoA → acetoacetyl-CoA + CoA | cytoplasm | 2.3.1.9 | YALI0B08536g or YALI0E11099g | -
y000559: hydroxymethylglutaryl CoA synthase | acetoacetyl-CoA + acetyl-CoA + H2O → 3-hydroxy-3-methylglutaryl-CoA + CoA + H+ | cytoplasm | 2.3.3.10 | YALI0F30481g | -
y000105: acetyl-CoA C-acyltransferase (lauroyl-CoA) | 3-oxotetradecanoyl-CoA + CoA → acetyl-CoA + lauroyl-CoA | peroxisome | 2.3.1.16 | YALI0E18568g | -
y000106: acetyl-CoA C-acyltransferase (octanoyl-CoA) | 3-oxodecanoyl-CoA + CoA → acetyl-CoA + octanoyl-CoA | peroxisome | 2.3.1.16 | YALI0E18568g | -
y000107: acetyl-CoA C-acyltransferase (decanoyl-CoA) | 3-oxolauroyl-CoA + CoA → acetyl-CoA + decanoyl-CoA | peroxisome | 2.3.1.16 | YALI0E18568g | -
y000173: aldehyde dehydrogenase (acetaldehyde, NADP) | acetaldehyde + H2O + NADP(+) → acetate + 2 H+ + NADPH | cytoplasm | 1.2.1.4 | YALI0C03025g or YALI0D07942g or YALI0E00264g or YALI0F04444g | 15256563
y000174: aldehyde dehydrogenase (acetylaldehyde, NAD) | acetaldehyde + H2O + NAD → acetate + 2 H+ + NADH | mitochondrion | 1.2.1.5 | YALI0C03025g or YALI0D07942g or YALI0E00264g or YALI0F04444g | 15256563
y000175: aldehyde dehydrogenase (acetylaldehyde, NADP) | acetaldehyde + H2O + NADP(+) → acetate + 2 H+ + NADPH | mitochondrion | 1.2.1.5 | YALI0C03025g or YALI0D07942g or YALI0E00264g or YALI0F04444g | 15256563
y000176: aldehyde dehydrogenase (indole-3-acetaldehyde, NAD) | H2O + indol-3-ylacetaldehyde + NAD → 2 H+ + indole-3-acetate + NADH | mitochondrion | 1.2.1.5 | YALI0C03025g or YALI0D07942g or YALI0E00264g or YALI0F04444g | -
y000177: aldehyde dehydrogenase (indole-3-acetaldehyde, NADP) | H2O + indol-3-ylacetaldehyde + NADP(+) → 2 H+ + indole-3-acetate + NADPH | cytoplasm | 1.2.1.4 | YALI0C03025g or YALI0D07942g or YALI0E00264g or YALI0F04444g | -
y000178: aldehyde dehydrogenase (indole-3-acetaldehyde, NADP) | H2O + indol-3-ylacetaldehyde + NADP(+) → 2 H+ + indole-3-acetate + NADPH | mitochondrion | 1.2.1.5 | YALI0C03025g or YALI0D07942g or YALI0E00264g or YALI0F04444g | 9675847
y000201: Aminobutyraldehyde dehydrogenase | 4-aminobutanal + H2O + NAD → gamma-aminobutyrate + 2 H+ + NADH | mitochondrion | 1.2.1.5 | YALI0C03025g or YALI0D07942g or YALI0E00264g or YALI0F04444g | -
y000501: glycine cleavage system | L-glycine + NAD + THF → 5,10-methylenetetrahydrofolate + ammonium + CO2 + NADH | mitochondrion | 1.4.4.2, 1.8.1.4, 2.1.2.10 | YALI0E00242g and YALI0F02849g and YALI0D20768g and YALI0A09856g | -
y000961: pyruvate dehydrogenase | CoA + NAD + pyruvate → acetyl-CoA + CO2 + NADH | mitochondrion | 1.2.4.1, 1.8.1.4, 2.3.1.12 | YALI0E27005g and YALI0F20702g and YALI0D20768g and YALI0B09845g and YALI0D23683g | 8433986
y000104: acetyl-CoA C-acetyltransferase | 2 acetyl-CoA → acetoacetyl-CoA + CoA | mitochondrion | 2.3.1.9 | YALI0B08536g or YALI0E11099g | -
y000560: hydroxymethylglutaryl CoA synthase | acetoacetyl-CoA + acetyl-CoA + H2O → 3-hydroxy-3-methylglutaryl-CoA + CoA + H+ | mitochondrion | 2.3.3.10 | YALI0F30481g | -
y001030: tetrahydrofolate aminomethyltransferase | 5,10-methenyl-THF + H2O → 5-formyltetrahydrofolic acid + H+ | mitochondrion | 1.4.4.2, 1.8.1.4, 2.1.2.10 | YALI0E00242g and YALI0F02849g and YALI0D20768g and YALI0A09856g | -
y002283: acetyl-CoA C-acyltransferase (acetyl-CoA) | CoA + acetoacetyl-CoA → 2 acetyl-CoA | peroxisome | 2.3.1.16 | YALI0E18568g | 12697341
y002284: acetyl-CoA C-acyltransferase (butanoyl-CoA) | CoA + 3-oxohexanoyl-CoA → acetyl-CoA + butanoyl-CoA | peroxisome | 2.3.1.16 | YALI0E18568g | 12697341
y002285: acetyl-CoA C-acyltransferase (hexanoyl-CoA) | CoA + 3-oxooctanoyl-CoA → acetyl-CoA + hexanoyl-CoA | peroxisome | 2.3.1.16 | YALI0E18568g | 12697341
y002286: acetyl-CoA C-acyltransferase (stearoyl-CoA) | CoA + 3-oxoicosanoyl-CoA → acetyl-CoA + stearoyl-CoA | peroxisome | 2.3.1.16 | YALI0E18568g | 12697341
y002287: acetyl-CoA C-acyltransferase (icosanoyl-CoA) | CoA + 3-oxodocosanoyl-CoA → acetyl-CoA + icosanoyl-CoA | peroxisome | 2.3.1.16 | YALI0E18568g | 12697341
y002288: acetyl-CoA C-acyltransferase (docosanoyl-CoA) | CoA + 3-oxotetracosanoyl-CoA → acetyl-CoA + docosanoyl-CoA | peroxisome | 2.3.1.16 | YALI0E18568g | 12697341
y002289: acetyl-CoA C-acyltransferase (cis-tetradec-7-enoyl-CoA) | CoA + 3-oxo-cis-hexadec-9-enoyl-CoA → acetyl-CoA + cis-tetradec-7-enoyl-CoA | peroxisome | 2.3.1.16 | YALI0E18568g | 12697341
y002290: acetyl-CoA C-acyltransferase (cis-dodec-5-enoyl-CoA) | CoA + 3-oxo-cis-tetradec-7-enoyl-CoA → acetyl-CoA + cis-dodec-5-enoyl-CoA | peroxisome | 2.3.1.16 | YALI0E18568g | 12697341
y002291: acetyl-CoA C-acyltransferase (cis-dec-3-enoyl-CoA) | CoA + 3-oxo-cis-dodec-5-enoyl-CoA → acetyl-CoA + cis-dec-3-enoyl-CoA | peroxisome | 2.3.1.16 | YALI0E18568g | 12697341
y002292: acetyl-CoA C-acyltransferase (cis-hexadec-7-enoyl-CoA) | CoA + 3-oxo-cis-octadec-9-enoyl-CoA → acetyl-CoA + cis-hexadec-7-enoyl-CoA | peroxisome | 2.3.1.16 | YALI0E18568g | 12697341
y002293: acetyl-CoA C-acyltransferase (cis-tetradec-5-enoyl-CoA) | CoA + 3-oxo-cis-hexadec-7-enoyl-CoA → acetyl-CoA + cis-tetradec-5-enoyl-CoA | peroxisome | 2.3.1.16 | YALI0E18568g | 12697341
y002294: acetyl-CoA C-acyltransferase (cis-dodec-3-enoyl-CoA) | CoA + 3-oxo-cis-tetradec-5-enoyl-CoA → acetyl-CoA + cis-dodec-3-enoyl-CoA | peroxisome | 2.3.1.16 | YALI0E18568g | 12697341
y000504: glycine-cleavage complex (lipoamide) | H+ + L-glycine + lipoamide → CO2 + S(8)-aminomethyldihydrolipoamide | mitochondrion | 1.4.4.2, 1.8.1.4, 2.1.2.10 | YALI0E00242g and YALI0F02849g and YALI0D20768g and YALI0A09856g | -
y000509: glycine-cleavage system (lipoamide) | S(8)-aminomethyldihydrolipoamide + THF → 5,10-methylenetetrahydrofolate + ammonium + dihydrolipoamide | mitochondrion | 1.4.4.2, 1.8.1.4, 2.1.2.10 | YALI0E00242g and YALI0F02849g and YALI0D20768g and YALI0A09856g | -
y000505: glycine-cleavage complex (lipoamide) | dihydrolipoamide + NAD → H+ + lipoamide + NADH | mitochondrion | 1.2.4.2, 1.4.4.2, 1.8.1.4, 2.1.2.10, 2.3.1.61 | YALI0E00242g and YALI0F02849g and YALI0D20768g and YALI0A09856g | -
y000832: oxoglutarate dehydrogenase (lipoamide) | 2-oxoglutarate + H+ + lipoamide → CO2 + S(8)-succinyldihydrolipoamide | mitochondrion | 1.2.4.2, 1.8.1.4, 2.3.1.61 | YALI0E16929g and YALI0D20768g and YALI0E33517g | 10224250
y000831: oxoglutarate dehydrogenase (dihydrolipoamide S-succinyltransferase) | CoA + S(8)-succinyldihydrolipoamide → dihydrolipoamide + succinyl-CoA | mitochondrion | 1.2.4.2, 1.8.1.4, 2.3.1.61 | YALI0E16929g and YALI0D20768g and YALI0E33517g | 2178788
y000506: glycine-cleavage complex (lipoylprotein) | H+ + L-glycine + lipoylprotein → CO2 + S(8)-aminomethyldihydrolipoylprotein | mitochondrion | 1.4.4.2, 1.8.1.4, 2.1.2.10 | YALI0E00242g and YALI0F02849g and YALI0D20768g and YALI0A09856g | -
y000507: glycine-cleavage complex (lipoylprotein) | S(8)-aminomethyldihydrolipoylprotein + THF → 5,10-methylenetetrahydrofolate + ammonium + dihydrolipoylprotein | mitochondrion | 1.4.4.2, 1.8.1.4, 2.1.2.10 | YALI0E00242g and YALI0F02849g and YALI0D20768g and YALI0A09856g | -
y000508: glycine-cleavage complex (lipoylprotein) | dihydrolipoylprotein + NAD → H+ + lipoylprotein + NADH | mitochondrion | 1.4.4.2, 1.8.1.4, 2.1.2.10 | YALI0E00242g and YALI0F02849g and YALI0D20768g and YALI0A09856g | -

Genes: YALI0F19910g, YALI0D01265g, YALI0E18238g, YALI0E18568g, YALI0B08536g, YALI0E11099g, YALI0C03025g, YALI0D07942g, YALI0E00264g, YALI0F04444g, YALI0E00242g, YALI0F02849g, YALI0D20768g, YALI0A09856g, YALI0F30481g, YALI0E16929g, YALI0E33517g, YALI0E27005g, YALI0F20702g, YALI0B09845g, YALI0D23683g, YALI0D08690g, YALI0F05038g, YALI0D23815g, YALI0D12573g, YALI0B14619g